Fatty acid metabolism - Victivallales bacterium CCUG 44730
KEGG pathway vbc01212
Organism: Victivallales bacterium CCUG 44730 (Prokaryotes > Bacteria > Lentisphaerota > unclassified Victivallales)
The steps and any description are KEGG's general ones. This genome's genes are matched to them by orthology.
Class: Pathway map

[Fatty acid biosynthesis, initiation (module M00082, complete in this genome)]
(1) Acetyl-CoA => Malonyl-CoA. ATP + Acetyl-CoA + HCO3- <=> ADP + Orthophosphate + Malonyl-CoA (R00742, EC 6.4.1.2). Catalysed by acetyl-CoA carboxylase, biotin carboxylase subunit: accC (C5Q97_11905); acetyl-CoA carboxylase carboxyl transferase subunit alpha: C5Q97_11405; acetyl-CoA carboxylase carboxyl transferase subunit beta: C5Q97_08505; acetyl-CoA carboxylase biotin carboxyl carrier protein: C5Q97_11910.
(2) Malonyl-CoA => Malonyl-[acyl-carrier protein]. Malonyl-CoA + Acyl-carrier protein <=> CoA + Malonyl-[acyl-carrier protein] (R01626, EC 2.3.1.39). Catalysed by [acyl-carrier-protein] S-malonyltransferase: fabD (C5Q97_15360).
(3) From the substrate of step 1: Acetyl-CoA => Acetyl-[acyl-carrier protein]. Reaction R01624. No gene is listed for this step.
(4) Acetyl-[acyl-carrier protein] + Malonyl-[acyl-carrier protein] => Acetoacetyl-[acp]. Acetyl-[acyl-carrier protein] + Malonyl-[acyl-carrier protein] <=> Acetoacetyl-[acp] + CO2 + Acyl-carrier protein (R04355, EC 2.3.1.179, 2.3.1.41). Catalysed by 3-oxoacyl-[acyl-carrier-protein] synthase I: C5Q97_00370; 3-oxoacyl-[acyl-carrier-protein] synthase II: fabF (C5Q97_15375).
- Alternative to steps 3-4: Acetyl-CoA + Malonyl-[acyl-carrier protein] => Acetoacetyl-[acp]. Acetyl-CoA + Malonyl-[acyl-carrier protein] <=> Acetoacetyl-[acp] + CoA + CO2 (R10707, EC 2.3.1.180). Catalysed by 3-oxoacyl-[acyl-carrier-protein] synthase III: C5Q97_14345.

[Further reactions]
- Acetoacetyl-[acp] => (3R)-3-Hydroxybutanoyl-[acyl-carrier protein]. (3R)-3-Hydroxybutanoyl-[acyl-carrier protein] + NADP+ <=> Acetoacetyl-[acp] + NADPH + H+ (R04533, EC 1.1.1.100). Catalysed by 3-oxoacyl-[acyl-carrier protein] reductase: C5Q97_03820, C5Q97_04050, C5Q97_04600, C5Q97_07520, C5Q97_11750, C5Q97_15365.
- But-2-enoyl-[acyl-carrier protein] => Butyryl-[acp]. Butyryl-[acp] + NAD+ <=> But-2-enoyl-[acyl-carrier protein] + NADH + H+ (R04429, EC 1.3.1.9). Catalysed by enoyl-[acyl-carrier protein] reductase II: C5Q97_19930.
- Butyryl-[acp] + Malonyl-[acyl-carrier protein] => 3-Oxohexanoyl-[acp]. Butyryl-[acp] + Malonyl-[acyl-carrier protein] <=> 3-Oxohexanoyl-[acp] + CO2 + Acyl-carrier protein (R04952, EC 2.3.1.179, 2.3.1.41). Catalysed by 3-oxoacyl-[acyl-carrier-protein] synthase I: C5Q97_00370; 3-oxoacyl-[acyl-carrier-protein] synthase II: fabF.
- 3-Oxohexanoyl-[acp] => (3R)-3-Hydroxyhexanoyl-[acyl-carrier protein]. (3R)-3-Hydroxyhexanoyl-[acyl-carrier protein] + NADP+ <=> 3-Oxohexanoyl-[acp] + NADPH + H+ (R04953, EC 1.1.1.100). Catalysed by 3-oxoacyl-[acyl-carrier protein] reductase: C5Q97_03820, C5Q97_04050, C5Q97_04600, C5Q97_07520, C5Q97_11750, C5Q97_15365.
- trans-Hex-2-enoyl-[acp] => Hexanoyl-[acp]. Hexanoyl-[acp] + NAD+ <=> trans-Hex-2-enoyl-[acp] + NADH + H+ (R04955, EC 1.3.1.9). Catalysed by enoyl-[acyl-carrier protein] reductase II: C5Q97_19930.
- Hexanoyl-[acp] + Malonyl-[acyl-carrier protein] => 3-Oxooctanoyl-[acp]. Hexanoyl-[acp] + Malonyl-[acyl-carrier protein] <=> 3-Oxooctanoyl-[acp] + CO2 + Acyl-carrier protein (R04957, EC 2.3.1.179, 2.3.1.41). Catalysed by 3-oxoacyl-[acyl-carrier-protein] synthase I: C5Q97_00370; 3-oxoacyl-[acyl-carrier-protein] synthase II: fabF.
- 3-Oxooctanoyl-[acp] => (3R)-3-Hydroxyoctanoyl-[acyl-carrier protein]. (3R)-3-Hydroxyoctanoyl-[acyl-carrier protein] + NADP+ <=> 3-Oxooctanoyl-[acp] + NADPH + H+ (R04536, EC 1.1.1.100). Catalysed by 3-oxoacyl-[acyl-carrier protein] reductase: C5Q97_03820, C5Q97_04050, C5Q97_04600, C5Q97_07520, C5Q97_11750, C5Q97_15365.
- trans-Oct-2-enoyl-[acp] => Octanoyl-[acp]. Octanoyl-[acp] + NAD+ <=> trans-Oct-2-enoyl-[acp] + NADH + H+ (R04958, EC 1.3.1.9). Catalysed by enoyl-[acyl-carrier protein] reductase II: C5Q97_19930.
- Octanoyl-[acp] + Malonyl-[acyl-carrier protein] => 3-Oxodecanoyl-[acp]. Octanoyl-[acp] + Malonyl-[acyl-carrier protein] <=> 3-Oxodecanoyl-[acp] + CO2 + Acyl-carrier protein (R04960, EC 2.3.1.179, 2.3.1.41). Catalysed by 3-oxoacyl-[acyl-carrier-protein] synthase I: C5Q97_00370; 3-oxoacyl-[acyl-carrier-protein] synthase II: fabF.
- 3-Oxodecanoyl-[acp] => (3R)-3-Hydroxydecanoyl-[acyl-carrier protein]. (3R)-3-Hydroxydecanoyl-[acyl-carrier protein] + NADP+ <=> 3-Oxodecanoyl-[acp] + NADPH (R04534, EC 1.1.1.100). Catalysed by 3-oxoacyl-[acyl-carrier protein] reductase: C5Q97_03820, C5Q97_04050, C5Q97_04600, C5Q97_07520, C5Q97_11750, C5Q97_15365.
- trans-Dec-2-enoyl-[acp] => Decanoyl-[acp]. Decanoyl-[acp] + NAD+ <=> trans-Dec-2-enoyl-[acp] + NADH + H+ (R04961, EC 1.3.1.9). Catalysed by enoyl-[acyl-carrier protein] reductase II: C5Q97_19930.
- Decanoyl-[acp] + Malonyl-[acyl-carrier protein] => 3-Oxododecanoyl-[acp]. Decanoyl-[acp] + Malonyl-[acyl-carrier protein] <=> 3-Oxododecanoyl-[acp] + CO2 + Acyl-carrier protein (R04963, EC 2.3.1.179, 2.3.1.41). Catalysed by 3-oxoacyl-[acyl-carrier-protein] synthase I: C5Q97_00370; 3-oxoacyl-[acyl-carrier-protein] synthase II: fabF.
- 3-Oxododecanoyl-[acp] => (3R)-3-Hydroxydodecanoyl-[acyl-carrier protein]. (3R)-3-Hydroxydodecanoyl-[acyl-carrier protein] + NADP+ <=> 3-Oxododecanoyl-[acp] + NADPH + H+ (R04964, EC 1.1.1.100). Catalysed by 3-oxoacyl-[acyl-carrier protein] reductase: C5Q97_03820, C5Q97_04050, C5Q97_04600, C5Q97_07520, C5Q97_11750, C5Q97_15365.
- trans-Dodec-2-enoyl-[acp] => Dodecanoyl-[acyl-carrier protein]. Dodecanoyl-[acyl-carrier protein] + NAD+ <=> trans-Dodec-2-enoyl-[acp] + NADH + H+ (R04724, EC 1.3.1.9). Catalysed by enoyl-[acyl-carrier protein] reductase II: C5Q97_19930.
- Dodecanoyl-[acyl-carrier protein] + Malonyl-[acyl-carrier protein] => 3-Oxotetradecanoyl-[acp]. Dodecanoyl-[acyl-carrier protein] + Malonyl-[acyl-carrier protein] <=> 3-Oxotetradecanoyl-[acp] + CO2 + Acyl-carrier protein (R04726, EC 2.3.1.179, 2.3.1.41). Catalysed by 3-oxoacyl-[acyl-carrier-protein] synthase I: C5Q97_00370; 3-oxoacyl-[acyl-carrier-protein] synthase II: fabF.
- 3-Oxotetradecanoyl-[acp] => (3R)-3-Hydroxytetradecanoyl-[acyl-carrier protein]. (3R)-3-Hydroxytetradecanoyl-[acyl-carrier protein] + NADP+ <=> 3-Oxotetradecanoyl-[acp] + NADPH + H+ (R04566, EC 1.1.1.100). Catalysed by 3-oxoacyl-[acyl-carrier protein] reductase: C5Q97_03820, C5Q97_04050, C5Q97_04600, C5Q97_07520, C5Q97_11750, C5Q97_15365.
- trans-Tetradec-2-enoyl-[acp] => Tetradecanoyl-[acp]. Tetradecanoyl-[acp] + NAD+ <=> trans-Tetradec-2-enoyl-[acp] + NADH + H+ (R04966, EC 1.3.1.9). Catalysed by enoyl-[acyl-carrier protein] reductase II: C5Q97_19930.
- Tetradecanoyl-[acp] + Malonyl-[acyl-carrier protein] => 3-Oxohexadecanoyl-[acp]. Tetradecanoyl-[acp] + Malonyl-[acyl-carrier protein] <=> 3-Oxohexadecanoyl-[acp] + CO2 + Acyl-carrier protein (R04968, EC 2.3.1.179, 2.3.1.41). Catalysed by 3-oxoacyl-[acyl-carrier-protein] synthase I: C5Q97_00370; 3-oxoacyl-[acyl-carrier-protein] synthase II: fabF.
- 3-Oxohexadecanoyl-[acp] => (3R)-3-Hydroxypalmitoyl-[acyl-carrier protein]. (3R)-3-Hydroxypalmitoyl-[acyl-carrier protein] + NADP+ <=> 3-Oxohexadecanoyl-[acp] + NADPH + H+ (R04543, EC 1.1.1.100). Catalysed by 3-oxoacyl-[acyl-carrier protein] reductase: C5Q97_03820, C5Q97_04050, C5Q97_04600, C5Q97_07520, C5Q97_11750, C5Q97_15365.
- trans-Hexadec-2-enoyl-[acp] => Hexadecanoyl-[acp]. Hexadecanoyl-[acp] + NAD+ <=> trans-Hexadec-2-enoyl-[acp] + NADH + H+ (R04969, EC 1.3.1.9). Catalysed by enoyl-[acyl-carrier protein] reductase II: C5Q97_19930.
- Hexadecanoyl-[acp] => 3-Oxostearoyl-[acp]. Hexadecanoyl-[acp] + Malonyl-[acyl-carrier protein] <=> 3-Oxostearoyl-[acp] + Acyl-carrier protein + CO2 (R07762, EC 2.3.1.179, 2.3.1.41). Catalysed by 3-oxoacyl-[acyl-carrier-protein] synthase I: C5Q97_00370; 3-oxoacyl-[acyl-carrier-protein] synthase II: fabF.
- 3-Oxostearoyl-[acp] => (3R)-3-Hydroxyoctadecanoyl-[acyl-carrier protein]. 3-Oxostearoyl-[acp] + NADPH + H+ <=> (3R)-3-Hydroxyoctadecanoyl-[acyl-carrier protein] + NADP+ (R07763, EC 1.1.1.100). Catalysed by 3-oxoacyl-[acyl-carrier protein] reductase: C5Q97_03820, C5Q97_04050, C5Q97_04600, C5Q97_07520, C5Q97_11750, C5Q97_15365.
- (2E)-Octadecenoyl-[acp] => Octadecanoyl-[acyl-carrier protein]. (2E)-Octadecenoyl-[acp] + NADH + H+ <=> Octadecanoyl-[acyl-carrier protein] + NAD+ (R07765, EC 1.3.1.9). Catalysed by enoyl-[acyl-carrier protein] reductase II: C5Q97_19930.

[Modules complete in this genome]
- Fatty acid biosynthesis, initiation (M00082)
